AGORA2 Streptococcus agalactiae GB00543: Nucleotide salvage pathway
Organism: Streptococcus agalactiae GB00543
4 reactions and 9 genes.

reaction | equation | compartment | EC | gene rule | PMID
Adenine Phosphoribosyltransferase | Adenine + 5-Phospho-alpha-D-ribose 1-diphosphate → AMP + Diphosphate | cytosol | 2.4.2.7, 2.4.2.8 | SAG0326_RS115000 or QOR44_RS06015 [WP_000365343.1] | -
Guanine Phosphoribosyltransferase | Guanine + 5-Phospho-alpha-D-ribose 1-diphosphate → GMP + Diphosphate | cytosol | 2.4.2.22, 2.4.2.7, 2.4.2.8 | SAG0326_RS114410 or hpt [WP_000892188.1] | -
Hypoxanthine Phosphoribosyltransferase (Hypoxanthine) | Hypoxanthine + 5-Phospho-alpha-D-ribose 1-diphosphate → IMP + Diphosphate | cytosol | 2.4.2.8 | hpt [WP_000892188.1] or SAG0326_RS114410 | -
uracil phosphoribosyltransferase | 5-Phospho-alpha-D-ribose 1-diphosphate + uracil → Diphosphate + UMP | cytosol | 2.4.2.9 | (WP_000156043.1 or upp [WP_000514490.1] or SAG0326_RS115860 or SAG0326_RS116640 or WP_000103845.1) and SAG0326_RS115860 | -

Genes: SAG0326_RS115000, QOR44_RS06015, SAG0326_RS114410, hpt, WP_000156043.1, upp, SAG0326_RS115860, SAG0326_RS116640, WP_000103845.1